# Ubiquinone and other terpenoid-quinone biosynthesis - Saccharolobus solfataricus SULA
KEGG pathway ssoa00130
Organism: Saccharolobus solfataricus SULA (Prokaryotes > Archaea > Thermoproteota > Saccharolobus)
Derived from the reference map by orthology, which does not show that the pathway is active here.
Class: Metabolism > Metabolism of cofactors and vitamins

Reactions
4-Hydroxybenzoate + all-trans-Polyprenyl diphosphate => 4-Hydroxy-3-polyprenylbenzoate. all-trans-Polyprenyl diphosphate + 4-Hydroxybenzoate <=> 4-Hydroxy-3-polyprenylbenzoate + Diphosphate (R05000, EC 2.5.1.39). Catalysed by 4-hydroxybenzoate polyprenyltransferase: SULA_1138.
2-Methoxy-6-all-trans-polyprenyl-1,4-benzoquinol => 5-Methoxy-2-methyl-3-(all-trans-polyprenyl)benzene-1,4-diol. S-Adenosyl-L-methionine + 2-Methoxy-6-all-trans-polyprenyl-1,4-benzoquinol <=> S-Adenosyl-L-homocysteine + 5-Methoxy-2-methyl-3-(all-trans-polyprenyl)benzene-1,4-diol (R09737, EC 2.1.1.201). Catalysed by demethylmenaquinone methyltransferase / 2-methoxy-6-polyprenyl-1,4-benzoquinol methylase: SULA_2624.
Demethylmenaquinol => Menaquinol. Demethylmenaquinol + S-Adenosyl-L-methionine <=> Menaquinol + S-Adenosyl-L-homocysteine (R09736, EC 2.1.1.163). Catalysed by demethylmenaquinone methyltransferase / 2-methoxy-6-polyprenyl-1,4-benzoquinol methylase: SULA_2624.
4-Hydroxy-3-polyprenylbenzoate => 2-Polyprenylphenol. 2-Polyprenylphenol + CO2 <=> 4-Hydroxy-3-polyprenylbenzoate (R04985, EC 4.1.1.98). Catalysed by 4-hydroxy-3-polyprenylbenzoate decarboxylase: SULA_1895; flavin prenyltransferase: SULA_1457.
Phylloquinone => Phylloquinol. Phylloquinone + NADH + H+ <=> Phylloquinol + NAD+ (R03816, EC 1.6.5.2). Catalysed by NAD(P)H dehydrogenase (quinone): SULA_0930.
Menaquinone => Menaquinol. Menaquinone + H+ + NADH <=> Menaquinol + NAD+ (R02964, EC 1.6.5.2). Catalysed by NAD(P)H dehydrogenase (quinone): SULA_0930.
2-Polyprenyl-6-methoxy-1,4-benzoquinone + S-Adenosyl-L-methionine <=> 2-Polyprenyl-3-methyl-6-methoxy-1,4-benzoquinone + S-Adenosyl-L-homocysteine (R08774). Catalysed by demethylmenaquinone methyltransferase / 2-methoxy-6-polyprenyl-1,4-benzoquinol methylase: SULA_2624.
